One subsystem of AGORA 1.03 Methyloversatilis universalis FAM5, a genome-scale metabolic model of Methyloversatilis universalis FAM5: 7 reactions and 11 genes.

reaction | equation | compartment | EC | gene rule | PMID
arabinose-5-phosphate isomerase | D-ribulose 5-phosphate(2-) <-> D-Arabinose 5-phosphate | cytosol | 5.3.1.13 | g.3.peg.3274 | -
D ribose aldose ketose isomerase | D-ribose <-> D-ribulose | cytosol | - | g.3.peg.1956 | -
ATP:D-ribulose-5-phosphate 1-phosphotransferase, irreversible | ATP + D-ribulose 5-phosphate(2-) -> ADP + H+ + D-Ribulose 1,5-bisphosphate | cytosol | - | g.3.peg.1669 or g.3.peg.2484 | -
L-ribulose-5-phosphate 3-epimerase | L-Ribulose 5-phosphate <-> L-Xylulose 5-phosphate | cytosol | - | 1000565.3.peg.2422 or 1000565.3.peg.3021 | -
Rhamnulose-1-phosphate aldolase (xylulose-1-phosphate) | L-Xylulose 1-phosphate -> Dihydroxyacetone phosphate + glycolaldehyde | cytosol | - | g.3.peg.255 | -
UDPglucoseNAD+ oxidoreductase | H2O + 2 NAD+ + UDPglucose <-> 3 H+ + 2 NADH + UDP-D-glucuronate | cytosol | - | g.3.peg.2183 or g.3.peg.709 or g.3.peg.670 | -
xylose isomerase | aldehydo-D-xylose <-> D-xylulose | cytosol | 5.3.1.5 | g.3.peg.557 | -

Subsystem: Pentose and glucuronate interconversions